One subsystem of filtered-Reactions.tbl (DriesClose/Validation-PaRMMoSaHN), a genome-scale metabolic model of an organism or community that the file does not name: 6 reactions and 5 genes.

reaction | equation | compartment | EC | gene rule | PMID
4-hydroxybenzaldehyde:NAD+ oxidoreductase | H2O + NAD + p-Hydroxybenzaldehyde ⇌ 2 H+ + NADH + 4-Hydroxybenzoate | cytosol | 1.2.1.64 | HFBJIN_04055 or HFBJIN_11770 or HFBJIN_13430 or HFBJIN_25270 | -
Benzaldehyde:NAD+ oxidoreductase | H2O + NAD + Benzaldehyde ⇌ 2 H+ + NADH + Benzoate | cytosol | 1.2.1.29 | HFBJIN_04055 or HFBJIN_11770 or HFBJIN_13430 or HFBJIN_25270 | -
p-Methylbenzaldehyde:NADP+ oxidoreductase | H2O + NADP + p-Tolualdehyde ⇌ 2 H+ + NADPH + Toluate | cytosol | 1.2.1.7 | HFBJIN_04055 or HFBJIN_10130 or HFBJIN_11770 or HFBJIN_13430 or HFBJIN_25270 | -
rxn03934 | H2O + NADP + o-Tolualdehyde ⇌ 2 H+ + NADPH + o-Toluate | cytosol | 1.2.1.7 | HFBJIN_04055 or HFBJIN_10130 or HFBJIN_11770 or HFBJIN_13430 or HFBJIN_25270 | -
rxn03935 | H2O + NADP + m-Tolualdehyde ⇌ 2 H+ + NADPH + m-toluate | cytosol | 1.2.1.7 | HFBJIN_04055 or HFBJIN_10130 or HFBJIN_11770 or HFBJIN_13430 or HFBJIN_25270 | -
3-hydroxybenzaldehyde:NAD+ oxidoreductase | H2O + NAD + 3-Hydroxybenzaldehyde ⇌ 2 H+ + NADH + 3-Hydroxybenzoate | cytosol | 1.2.1.64 | HFBJIN_04055 or HFBJIN_11770 or HFBJIN_13430 or HFBJIN_25270 | -

Subsystem: D-phenylglycine degradation